2016_01_18_meoh_models (marichards/methanococcus): Tryptophan Synthesis
Organism: an organism or community that the file does not name
8 reactions and 7 genes.

1. Chorismate pyruvate-lyase (amino-accepting), EC 4.1.3.27
   NH3 + Chorismate -> H+ + H2O + Pyruvate + Anthranilate  (cytosol)
   Genes: mmp1006 and mmp1005

2. N-(5-Phospho-D-ribosyl)anthranilate:pyrophosphate, EC 2.4.2.18
   PRPP + Anthranilate -> PPi + N-5-phosphoribosyl-anthranilate  (cytosol)
   Genes: mmp1007

3. N-(5-Phospho-beta-D-ribosyl)anthranilate ketol-isomerase, EC 5.3.1.24
   N-5-phosphoribosyl-anthranilate <-> 1-(2-carboxyphenylamino)-1-deoxyribulose 5-phosphate  (cytosol)
   Genes: mmp1004

4. 1-(2-Carboxyphenylamino)-1-deoxy-D-ribulose-5-phosphate, EC 4.1.1.48
   H+ + 1-(2-carboxyphenylamino)-1-deoxyribulose 5-phosphate -> CO2 + H2O + Indoleglycerol phosphate  (cytosol)
   Genes: mmp1008

5. (1S,2R)-1-C-(indol-3-yl)glycerol 3-phosphate, EC 4.1.2.8, 4.2.1.20
   Indoleglycerol phosphate <-> Glyceraldehyde3-phosphate + indol  (cytosol)
   Genes: mmp1002 and mmp1003

6. L-Serine hydro-lyase (adding indoleglycerol-phosphate), EC 4.2.1.20
   L-Serine + indol -> H2O + L-Tryptophan  (cytosol)
   Genes: mmp1002 and mmp1003

7. L-Serine hydro-lyase (adding indoleglycerol-phosphate), EC 4.2.1.20
   L-Serine + Indoleglycerol phosphate -> H2O + Glyceraldehyde3-phosphate + L-Tryptophan  (cytosol)
   Genes: mmp1002 and mmp1003

8. Chorismate pyruvate-lyase (amino-accepting), EC 4.1.3.27
   L-Glutamine + Chorismate -> H+ + L-Glutamate + Pyruvate + Anthranilate  (cytosol)
   Genes: mmp1006 and mmp1005

Genes: mmp1002, mmp1003, mmp1008, mmp1006, mmp1005, mmp1004, mmp1007